Path2Models BMID000000140628: Fluorobenzoate degradation
Organism: Burkholderia pseudomallei (strain 1106a)
13 reactions and 8 genes.
The model assigns no subsystems; reactions are grouped by the KEGG pathway of their KEGG reaction, so a group may be only a fragment of its pathway. Arrows are two-way because the pipeline did not curate directions.

reaction | equation | compartment | EC | gene rule | PMID
5-fluoromuconolactone lactonohydrolase | H2O + 5-Fluoromuconolactone ⇌ 2 H(+) + maleylacetate + fluoride | intracellular | 3.1.1.45 | BURPS1106A_3915 or BURPS1106A_A2398 | -
4-fluoromuconolactone lactonohydrolase | H2O + 4-Fluoromuconolactone ⇌ 2 H(+) + maleylacetate + fluoride | intracellular | 3.1.1.45 | BURPS1106A_3915 or BURPS1106A_A2398 | -
3-fluorocatechol:oxygen 1,2-oxidoreductase | 2 H(+) + 2-fluoromuconate ⇌ dioxygen + 3-fluorocatechol | intracellular | 1.13.11.1 | BURPS1106A_A2567 | -
3-fluorocyclohexadiene-cis,cis-1,2-diol-1-carboxylate:NAD+oxidoreductase (decarboxylating) | H(+) + NAD(+) + 3-Fluorocyclohexadiene-cis,cis-1,2-diol-1-carboxylate ⇌ H(+) + NADH(2-) + CO(2) + 3-fluorocatechol | intracellular | 1.3.1.25 | BURPS1106A_A2584 | -
4-fluorocyclohexadiene-cis,cis-1,2-diol-1-carboxylate:NAD+oxidoreductase (decarboxylating) | H(+) + NAD(+) + 4-Fluorocyclohexadiene-cis,cis-1,2-diol-1-carboxylate ⇌ H(+) + NADH(2-) + CO(2) + 4-Fluorocatechol | intracellular | 1.3.1.25 | BURPS1106A_A2584 | -
5-Fluorocyclohexadiene-cis,cis-1,2-diol-1-carboxylate:NAD+oxidoreductase (decarboxylating) | H(+) + NAD(+) + 5-Fluorocyclohexadiene-cis,cis-1,2-diol-1-carboxylate ⇌ H(+) + NADH(2-) + CO(2) + 4-Fluorocatechol | intracellular | 1.3.1.25 | BURPS1106A_A2584 | -
4-fluorocatechol:oxygen 1,2-oxidoreductase | 2 H(+) + 3-Fluoro-cis,cis-muconate ⇌ dioxygen + 4-Fluorocatechol | intracellular | 1.13.11.1 | BURPS1106A_A2567 | -
3-fluorobenzoate,NADH:oxygen oxidoreductase (1,2-hydroxylating) | H(+) + NADH(2-) + dioxygen + 3-fluorobenzoate ⇌ NAD(+) + 5-Fluorocyclohexadiene-cis,cis-1,2-diol-1-carboxylate | intracellular | 1.14.12.10 | BURPS1106A_A2581 or BURPS1106A_A2582 or BURPS1106A_A2583 | -
4-fluorobenzoate,NADH:oxygen oxidoreductase (1,2-hydroxylating) | H(+) + NADH(2-) + dioxygen + 4-fluorobenzoate ⇌ NAD(+) + 4-Fluorocyclohexadiene-cis,cis-1,2-diol-1-carboxylate | intracellular | 1.14.12.10 | BURPS1106A_A2581 or BURPS1106A_A2582 or BURPS1106A_A2583 | -
2-fluorobenzoate,NADH:oxygen oxidoreductase (1,2-hydroxylating) | H(+) + NADH(2-) + dioxygen + 2-fluorobenzoate ⇌ NAD(+) + 2-Fluorocyclohexadiene-cis,cis-1,2-diol-1-carboxylate | intracellular | 1.14.12.10 | BURPS1106A_A2581 or BURPS1106A_A2582 or BURPS1106A_A2583 | -
2-fluorobenzoate,NADH:oxygen oxidoreductase (1,2-hydroxylating) | H(+) + NADH(2-) + dioxygen + 2-fluorobenzoate ⇌ NAD(+) + 6-Fluorocyclohexadiene-cis,cis-1,2-diol-1-carboxylate | intracellular | 1.14.12.10 | BURPS1106A_A2581 or BURPS1106A_A2582 or BURPS1106A_A2583 | -
3-fluorobenzoate,NADH:oxygen oxidoreductase (1,2-hydroxylating) | H(+) + NADH(2-) + dioxygen + 3-fluorobenzoate ⇌ NAD(+) + 3-Fluorocyclohexadiene-cis,cis-1,2-diol-1-carboxylate | intracellular | 1.14.12.10 | BURPS1106A_A2581 or BURPS1106A_A2582 or BURPS1106A_A2583 | -
4-fluoromuconolactone lyase (decyclizing) | H(+) + 3-Fluoro-cis,cis-muconate ⇌ 4-Fluoromuconolactone | intracellular | 5.5.1.1 | BURPS1106A_A2566 | -

Genes: BURPS1106A_3915, BURPS1106A_A2398, BURPS1106A_A2567, BURPS1106A_A2581, BURPS1106A_A2582, BURPS1106A_A2583, BURPS1106A_A2584, BURPS1106A_A2566